PWY2 in Isoalcanivorax pacificus
Subsystem of Alcanivorax-pacificus (paromita98/RECONSTRUCTION-OF-GENOME-SCALE-METABOLIC-MODEL), a genome-scale metabolic model of Isoalcanivorax pacificus. It holds 4 reactions and 1 gene.

- 2 H2O2 -> 2 H2O + O2 in the cytosol. hydrogen-peroxide:hydrogen-peroxide oxidoreductase (EC 1.11.1.6, 1.11.1.21), encoded by NZ_CP004387_1_3880173_3878752. KEGG R00009; MetaNetX MNXR96455.
- H2O2 + Methanol -> 2 H2O + Formaldehyde in the cytosol. methanol:hydrogen-peroxide oxidoreductase (EC 1.11.1.6, 1.11.1.21), encoded by NZ_CP004387_1_3880173_3878752. KEGG R00602; MetaNetX MNXR103159.
- 3 O2 + 2 3-Hydroxyanthranilate -> 3 H2O2 + Cinnavalininate in the cytosol. Hydorogen-peroxide:hydrogen-peroxide oxidoreductase (EC 1.11.1.6), encoded by NZ_CP004387_1_3880173_3878752.
- 4 O2 + 2 3-Hydroxyanthranilate -> 2 H+ + 2 H2O2 + 2 O2- + Cinnavalininate in the cytosol. Hydorogen-peroxide:hydrogen-peroxide oxidoreductase (EC 1.11.1.6, 1.11.1.21), encoded by NZ_CP004387_1_3880173_3878752.